Organism: Marinomonas mediterranea MMB-1
Category: Metabolite Pathway / Metabolic
Propagated by homology from SMP0653487

Description:
The metabolism of 1-Acyl-sn-glycero-3-phosphoethanolamine compounds represents a tightly coordinated sequence of biosynthetic and degradative processes that connect lipid metabolism with central carbon pathways such as glycolysis. The pathway typically begins with the formation of glycerol 3-phosphate, generated through the NADPH-dependent reduction of dihydroxyacetone phosphate (DHAP) by glycerol-3-phosphate dehydrogenase, linking the lipid pathway to glycolytic intermediates. This glycerol 3-phosphate then serves as a foundational scaffold for phospholipid biosynthesis. In the first acylation step, glycerol-3-phosphate acyltransferase transfers an acyl group from a corresponding acyl-CoA (such as lauroyl-, myristoyl-, or palmitoyl-CoA) to the sn-1 position, producing a lysophosphatidic acid (LysoPA) species. A second acyl chain, typically unsaturated, is added at the sn-2 position by 1-acylglycerol-3-phosphate O-acyltransferase, forming a fully acylated phosphatidic acid (PA). This PA is then activated by CDP-diglyceride synthetase using cytidine triphosphate (CTP) to yield CDP-diacylglycerol (CDP-DG), a key intermediate in the biosynthesis of phospholipids. Through the action of phosphatidylserine synthase, L-serine is incorporated to form phosphatidylserine (PS), which is subsequently decarboxylated by phosphatidylserine decarboxylase to produce phosphatidylethanolamine (PE). This PE can then undergo N-acylation of its ethanolamine headgroup, catalyzed by phospholipase A1, which transfers an additional acyl group (often saturated) from an acyl-CoA to form 1-Acyl-sn-glycero-3-phosphoethanolamine (N-acyl-PE). At this point, the N-acyl-PE molecule may function as a membrane-associated signaling or structural lipid. However, it can also be routed back into central metabolism. Glycerophosphoryl diester phosphodiesterase hydrolyzes the compound to yield 1-acyl-sn-glycerol 3-phosphate, ethanolamine, and a proton. The liberated ethanolamine is further catabolized by ethanolamine ammonia-lyase, which converts it into acetaldehyde and ammonia. Acetaldehyde is then oxidized by acetaldehyde dehydrogenase in the presence of NAD⁺ and Coenzyme A to form acetyl-CoA, a core metabolic intermediate that feeds directly into the TCA cycle or glycolysis via the acetyl-CoA.

Pathway: 1-Acyl-sn-glycero-3-phosphoethanolamine (N-C16:0) metabolism (SMP0711209)